Citrate cycle (TCA cycle) in Yarrowia lipolytica CLIB122
Subsystem of blankName (SysBioChalmers/Yarrowia_Multifactor), a genome-scale metabolic model of Yarrowia lipolytica CLIB122. It holds 27 reactions and 22 genes.

reaction | equation | compartment | EC | gene rule | PMID
citrate to cis-aconitate(3-), cytoplasmic | citrate + 1.03539 prot_Q6C9P6 → H2O + cis-aconitate | cytoplasm | - | YALI0D09361g | - Closed in the default model.
spontaneous cis-aconitate(3-) to trans-aconitate | cis-aconitate → trans-aconitate | cytoplasm | - | - | -
spontaneous cis-aconitate(3-) to trans-aconitate (reversible) | trans-aconitate → cis-aconitate | cytoplasm | - | - | -
isocitrate dehydrogenase (NADP) | NADP(+) + isocitrate + 0.178877 prot_Q6C2Y4 → NADPH + 2-oxoglutarate + CO2 | cytoplasm | - | YALI0F04095g | - Closed in the default model.
isocitrate dehydrogenase (NADP+), peroxisomal | isocitrate [peroxisome] + NADP(+) [peroxisome] + 0.178877 prot_Q6C2Y4 [cytoplasm] → 2-oxoglutarate [peroxisome] + CO2 [peroxisome] + NADPH [peroxisome] | several | - | YALI0F04095g | - Closed in the default model.
pyruvate carboxylase | ATP + bicarbonate + pyruvate + 0.60369 prot_Q6CAV2 → H+_p+1 + ADP + oxaloacetate + phosphate | cytoplasm | - | YALI0C24101g | -
pyruvate dehydrogenase | NAD [mitochondrion] + pyruvate [mitochondrion] + CoA [mitochondrion] + 0.0248965 prot_Q6C0Y7 [cytoplasm] + 0.0205721 prot_Q6C4G4 [cytoplasm] + 0.0261443 prot_Q6C812 [cytoplasm] + 0.0303406 prot_Q6C8C6 [cytoplasm] + 0.0250149 prot_Q6CF67 [cytoplasm] → H+_p+1 [mitochondrion] + NADH [mitochondrion] + CO2 [mitochondrion] + acetyl-CoA [mitochondrion] | several | - | YALI0E27005g and YALI0F20702g and YALI0D20768g and YALI0B09845g and YALI0D23683g | -
oxoglutarate dehydrogenase (lipoamide) | 2-oxoglutarate [mitochondrion] + H+_p+1 [mitochondrion] + lipoamide [mitochondrion] + 0.169842 prot_Q6C3M8 [cytoplasm] + 0.0729137 prot_Q6C5L8 [cytoplasm] + 0.0792772 prot_Q6C8C6 [cytoplasm] → CO2 [mitochondrion] + S(8)-succinyldihydrolipoamide [mitochondrion] | several | - | YALI0E33517g and YALI0E16929g and YALI0D20768g | -
oxoglutarate dehydrogenase (dihydrolipoamide S-succinyltransferase) | CoA [mitochondrion] + S(8)-succinyldihydrolipoamide [mitochondrion] + 0.169842 prot_Q6C3M8 [cytoplasm] + 0.0729137 prot_Q6C5L8 [cytoplasm] + 0.0792772 prot_Q6C8C6 [cytoplasm] → succinyl-CoA [mitochondrion] + dihydrolipoamide [mitochondrion] | several | - | YALI0E33517g and YALI0E16929g and YALI0D20768g | -
succinate-CoA ligase (ADP-forming) | succinyl-CoA [mitochondrion] + ADP [mitochondrion] + phosphate [mitochondrion] + 0.0474848 prot_Q6C4S9 [cytoplasm] + 0.0649876 prot_Q6CA97 [cytoplasm] → ATP [mitochondrion] + CoA [mitochondrion] + succinate [mitochondrion] | several | - | YALI0D04741g and YALI0E24013g | -
succinate dehydrogenase (ubiquinone-6) | ubiquinone-6 [mitochondrion] + succinate [mitochondrion] + 0.00592946 prot_Q6C450 [cytoplasm] + 0.00977405 prot_Q6C823 [cytoplasm] + 0.022232 prot_Q6C9G6 [cytoplasm] + 0.00570536 prot_Q6CGZ0 [cytoplasm] → ubiquinol-6 [mitochondrion] + fumarate [mitochondrion] | several | - | YALI0A14784g and YALI0D11374g and YALI0E29667g and YALI0D23397g | -
succinate dehydrogenase (ubiquinone-6) (reversible) | ubiquinol-6 [mitochondrion] + fumarate [mitochondrion] + 0.0015207 prot_Q6C450 [cytoplasm] + 0.0025067 prot_Q6C823 [cytoplasm] + 0.00570171 prot_Q6C9G6 [cytoplasm] + 0.00146322 prot_Q6CGZ0 [cytoplasm] → ubiquinone-6 [mitochondrion] + succinate [mitochondrion] | several | - | YALI0A14784g and YALI0D11374g and YALI0E29667g and YALI0D23397g | -
succinate-CoA ligase (ADP-forming) (reversible) | ATP [mitochondrion] + CoA [mitochondrion] + succinate [mitochondrion] + 0.134618 prot_Q6C4S9 [cytoplasm] + 0.184238 prot_Q6CA97 [cytoplasm] → succinyl-CoA [mitochondrion] + ADP [mitochondrion] + phosphate [mitochondrion] | several | - | YALI0D04741g and YALI0E24013g | -
fumarase | H2O [mitochondrion] + fumarate [mitochondrion] + 0.0127838 prot_Q6CCT2 [cytoplasm] → (S)-malate [mitochondrion] | several | - | YALI0C06776g | -
fumarase (reversible) | (S)-malate [mitochondrion] + 0.0319595 prot_Q6CCT2 [cytoplasm] → H2O [mitochondrion] + fumarate [mitochondrion] | several | - | YALI0C06776g | -
ATP-citrate lyase | ATP + citrate + CoA + 0.338139 prot_Q6C3H5 + 0.25611 prot_Q6C7Y1 → ADP + oxaloacetate + phosphate + acetyl-CoA | cytoplasm | - | YALI0E34793g and YALI0D24431g | -
spontaneous cis-aconitate(3-) to trans-aconitate | cis-aconitate → trans-aconitate | mitochondrion | - | - | -
spontaneous cis-aconitate(3-) to trans-aconitate (reversible) | trans-aconitate → cis-aconitate | mitochondrion | - | - | -
citrate to cis-aconitate(3-) (reversible) | H2O [mitochondrion] + cis-aconitate [mitochondrion] + 0.0763747 prot_Q6C9P6 [cytoplasm] → citrate [mitochondrion] | several | - | YALI0D09361g | -
citrate to cis-aconitate(3-) | citrate [mitochondrion] + 1.03539 prot_Q6C9P6 [cytoplasm] → H2O [mitochondrion] + cis-aconitate [mitochondrion] | several | - | YALI0D09361g | -
citrate to cis-aconitate(3-) (reversible) | H2O [mitochondrion] + cis-aconitate [mitochondrion] + 0.0488509 prot_Q6C5V2 [cytoplasm] → citrate [mitochondrion] | several | - | YALI0E14949g | -
citrate to cis-aconitate(3-) | citrate [mitochondrion] + 0.683783 prot_Q6C5V2 [cytoplasm] → H2O [mitochondrion] + cis-aconitate [mitochondrion] | several | - | YALI0E14949g | -
isocitrate dehydrogenase | NADP(+) [mitochondrion] + isocitrate [mitochondrion] + 0.178877 prot_Q6C2Y4 [cytoplasm] → NADPH [mitochondrion] + 2-oxoglutarate [mitochondrion] + CO2 [mitochondrion] | several | - | YALI0F04095g | -
isocitrate dehydrogenase (reversible) | NADPH [mitochondrion] + 2-oxoglutarate [mitochondrion] + CO2 [mitochondrion] + 0.178877 prot_Q6C2Y4 [cytoplasm] → NADP(+) [mitochondrion] + isocitrate [mitochondrion] | several | - | YALI0F04095g | -
isocitrate dehydrogenase (NAD+) | NAD [mitochondrion] + isocitrate [mitochondrion] + 0.285898 prot_Q6C6Z1 [cytoplasm] + 0.286694 prot_Q6CA33 [cytoplasm] → 2-oxoglutarate [mitochondrion] + H+_p+1 [mitochondrion] + NADH [mitochondrion] + CO2 [mitochondrion] | several | - | YALI0E05137g and YALI0D06303g | -
fumarase, cytoplasmic | fumarate + H2O + 0.0127838 prot_Q6CCT2 → (S)-malate | cytoplasm | - | YALI0C06776g | -
fumarase, cytoplasmic (reversible) | (S)-malate + 0.0319595 prot_Q6CCT2 → fumarate + H2O | cytoplasm | - | YALI0C06776g | -

Genes: YALI0A14784g, YALI0D11374g, YALI0E29667g, YALI0D23397g, YALI0D04741g, YALI0E24013g, YALI0F04095g, YALI0D09361g, YALI0E14949g, YALI0C06776g, YALI0E05137g, YALI0D06303g, YALI0E33517g, YALI0E16929g, YALI0D20768g, YALI0C24101g, YALI0E27005g, YALI0F20702g, YALI0B09845g, YALI0D23683g, YALI0E34793g, YALI0D24431g